# Cardiolipin Biosynthesis CL(14:0/16:1(9Z)/22:6(4Z,7Z,10Z,13Z,16Z,19Z)/20:2(11Z,14Z)) (SMP0200296)

Organism: Homo sapiens
Category: Metabolic

## Summary
Cardiolipin (CL) is an important component of the inner mitochondrial membrane where it constitutes about 20% of the total lipid composition. It is essential for the optimal function of numerous enzymes that are involved in mitochondrial energy metabolism (Wikipedia). Cardiolipin biosynthesis occurs mainly in the mitochondria, but there also exists an alternative synthesis route for CDP-diacylglycerol that takes place in the endoplasmic reticulum. This second route may supplement this pathway. All membrane-localized enzymes are coloured dark green in the image. First, dihydroxyacetone phosphate (or glycerone phosphate) from glycolysis is used by the cytosolic enzyme glycerol-3-phosphate dehydrogenase [NAD(+)] to synthesize sn-glycerol 3-phosphate. Second, the mitochondrial outer membrane enzyme glycerol-3-phosphate acyltransferase esterifies an acyl-group to the sn-1 position of sn-glycerol 3-phosphate to form 1-acyl-sn-glycerol 3-phosphate (lysophosphatidic acid or LPA). Third, the enzyme 1-acyl-sn-glycerol-3-phosphate acyltransferase converts LPA into phosphatidic acid (PA or 1,2-diacyl-sn-glycerol 3-phosphate) by esterifying an acyl-group to the sn-2 position of the glycerol backbone. PA is then transferred to the inner mitochondrial membrane to continue cardiolipin synthesis. Fourth, magnesium-dependent phosphatidate cytidylyltransferase catalyzes the conversion of PA into CDP-diacylglycerol. Fifth, CDP-diacylglycerol--glycerol-3-phosphate 3-phosphatidyltransferase synthesizes phosphatidylglycerophosphate (PGP). Sixth, phosphatidylglycerophosphatase and protein-tyrosine phosphatase dephosphorylates PGP to form phosphatidylglycerol (PG). Last, cardiolipin synthase catalyzes the synthesis of cardiolipin by transferring a phosphatidyl group from a second CDP-diacylglycerol to PG. It requires a divalent metal cation cofactor.

## Reactions among these elements
1. Dihydroxyacetone phosphate + NADH => Glycerol 3-phosphate + NAD; catalyst: Glycerol-3-phosphate dehydrogenase [NAD(+)], cytoplasmic (GPD1)
2. CDP-DG(14:0/16:1(9Z)) + Glycerol 3-phosphate => PGP(14:0/16:1(9Z)) + Cytidine monophosphate; catalyst: CDP-diacylglycerol--glycerol-3-phosphate 3-phosphatidyltransferase, mitochondrial
3. Tetradecanoyl-CoA  + Glycerol 3-phosphate => Coenzyme A + LysoPA(14:0/0:0); catalyst: Glycerol-3-phosphate acyltransferase (GPAM), glycerol-3-phosphate acyltransferase
4. LysoPA(14:0/0:0) + Palmitoleyl-CoA => Coenzyme A + PA(14:0/16:1(9Z)); catalyst: 1-Acyl-sn-glycerol-3-phosphate acyltransferase epsilon

## Proteins
Glycerol-3-phosphate dehydrogenase [NAD(+)], cytoplasmic (GPD1, P21695); 1-Acyl-sn-glycerol-3-phosphate acyltransferase epsilon (AGPAT5, Q9NUQ2); Phosphatidate cytidylyltransferase 2 (CDS2, O95674); CDP-diacylglycerol--glycerol-3-phosphate 3-phosphatidyltransferase, mitochondrial (PGS1, Q32NB8); Phosphatidylglycerophosphatase and protein-tyrosine phosphatase 1 (PTPMT1, Q8WUK0); Cardiolipin synthase (CRLS1, Q9UJA2); Glycerol-3-phosphate acyltransferase

## Genes in the diagram
GPAM

## Metabolites
CDP-DG(14:0/16:1(9Z)); CDP-DG(22:6(4Z,7Z,10Z,13Z,16Z,19Z)/20:2(11Z,14Z)); Coenzyme A; Cytidine monophosphate; Cytidine triphosphate; Dihydroxyacetone phosphate; Glycerol 3-phosphate; Hydrogen Ion; LysoPA(14:0/0:0); NAD; NADH; PA(14:0/16:1(9Z)); Palmitoleyl-CoA; PG(16:0/16:0); PGP(14:0/16:1(9Z)); Phosphate; Pyrophosphate; Tetradecanoyl-CoA ; Water

## References
PMID 16678169, PMID 21173190, PMID 22409430, PMID 18238778, PMID 24549054, PMID 7772607, PMID 14702039, PMID 17974005